One subsystem of Generated by homology with MetaCyc database (JunGeng/Microbiota-D3), a genome-scale metabolic model of Lachnospiraceae bacterium: 3 reactions and 3 genes.

reaction | equation | compartment | EC | gene rule | PMID
cob(I)alamin-dependent methionine synthase | 5-METHYL-THF-GLU-N + L-homocysteine -> L-methionine + H4PteGlun | system | 2.1.1.13 | WP_009252636.1 | -
aspartate kinase;aspartokinase | ATP + L-aspartate -> ADP + L-aspartyl-4-phosphate | system | 2.7.2.4 | WP_009250865.1 | -
aspartate semialdehyde dehydrogenase;aspartate-beta-semialdehyde dehydrogenase;aspartate-semialdehyde dehydrogenase | L-aspartate 4-semialdehyde + NADP+ + phosphate <-> L-aspartyl-4-phosphate + NADPH + H+ | system | 1.2.1.11 | WP_009252423.1 | -

Genes: WP_009252636.1, WP_009250865.1, WP_009252423.1

Subsystem: L-methionine biosynthesis IV (archaea)